Eicosanoid metabolism in Homo sapiens
Subsystem of blankName (saracardoso/Metabolic_Models), a genome-scale metabolic model of Homo sapiens. It holds 30 reactions and 32 genes.

reaction | equation | compartment | EC | gene rule | PMID
MAR08545 | arachidonate + O2 -> 12(R)-HPETE | cytosol | 1.13.11.- | ALOX12B | -
MAR08546 | (13E)-11alpha-hydroxy-9,15-dioxoprost-13-enoate + H+ + NADPH <-> NADP+ + prostaglandin E1 | cytosol | - | DHRS4 or CBR1 or CBR3 | -
MAR08547 | H2O + leukotriene C4 -> glycine + leukotriene F4 | cytosol | - | - | - Closed in the default model.
MAR08552 | H2O + LTD4 <-> glycine + leukotriene E4 | cytosol | - | - | -
MAR08549 | H2O + leukotriene F4 <-> glutamate + leukotriene E4 | cytosol | - | - | -
MAR08550 | GSH + leukotriene A4 -> leukotriene C4 | endoplasmic reticulum | 4.4.1.20 | LTC4S | - Closed in the default model.
MAR08548 | H2O + leukotriene C4 -> glutamate + LTD4 | endoplasmic reticulum | 2.3.2.2 | GGT5 or GGT1 or GGTLC2 or GGT7 or GGT2P or GGTLC1 or GGT6 | - Closed in the default model.
MAR08554 | arachidonate + H+ + NADPH + O2 -> 12-hydroxy-arachidonate + H2O + NADP+ | endoplasmic reticulum | 1.14.14.1 | CYP2F1 | -
MAR08555 | arachidonate + H+ + NADPH + O2 -> 18-hydroxy-arachidonate + H2O + NADP+ | endoplasmic reticulum | 1.14.14.1 | CYP4F8 | -
MAR08556 | arachidonate + H+ + NADPH + O2 -> 10-HETE + H2O + NADP+ | endoplasmic reticulum | 1.14.14.1 | CYP4F12 | -
MAR08557 | arachidonate + H+ + NADPH + 2 O2 -> H2O + NADP+ + prostaglandin H2 | cytosol | 1.14.99.1 | PTGS2 or PTGS1 | - Closed in the default model.
MAR08558 | arachidonate + H+ + NADPH + 2 O2 -> H2O + NADP+ + prostaglandin H2 | endoplasmic reticulum | 1.14.99.1 | PTGS2 or PTGS1 | - Closed in the default model.
MAR08559 | prostaglandin D2 <-> prostaglandin H2 | endoplasmic reticulum | 5.3.99.2 | PTGDS or HPGDS | -
MAR08560 | prostaglandin E2 <-> prostaglandin H2 | endoplasmic reticulum | 5.3.99.3 | PTGES3 or PTGES2 or PTGES | -
MAR08561 | 20-OH-LTB4 + O2 -> 20-COOH-LTB4 + H+ + H2O | endoplasmic reticulum | - | - | - Closed in the default model.
MAR01575: Cytochrome P450 Leukotriene B4 | 20-OH-LTB4 + NADPH + 1.5 O2 -> 20-COOH-LTB4 + 2 H2O + NADP+ | endoplasmic reticulum | - | - | 11160764, 2172735, 3001504 Closed in the default model.
MAR03016: RE2078M | prostaglandin E2 -> H2O + prostaglandin A2 | mitochondria | - | - | 10200320, 234423 Closed in the default model.
MAR03801: Long-Chain-Fatty-Acid- Coenzyme A Ligase | 6,7-dihydro-5-oxo-12-epi-LTB4 + ATP + CoA -> 5-oxo-12(R)-hydroxy-eicosa-(8E,10E,14Z)-trienoyl-CoA + AMP + PPi | mitochondria | 6.2.1.3 | ACSL4 or ACSL3 or ACSL1 or ACSL6 or ACSL5 | 9784915 Closed in the default model.
MAR03803: Long-Chain-Fatty-Acid- Coenzyme A Ligase | 6,7-dihydro-5-oxo-12-epi-LTB4 + ATP + CoA -> 5-oxo-12(R)-hydroxy-eicosa-(8E,10E,14Z)-trienoyl-CoA + AMP + PPi | endoplasmic reticulum | 6.2.1.3 | ACSL4 or ACSL3 or SLC27A2 or ACSL1 or ACSL6 or ACSL5 | 9784915 Closed in the default model.
MAR03805: Long-Chain-Fatty-Acid- Coenzyme A Ligase | 6,7-dihydro-5-oxo-12-epi-LTB4 + ATP + CoA <-> 5-oxo-12(R)-hydroxy-eicosa-(8E,10E,14Z)-trienoyl-CoA + AMP + PPi | peroxisome | 6.2.1.3 | ACSL4 or ACSL3 or SLC27A2 or ACSL1 or ACSL6 or ACSL5 | 9784915
MAR03836: RE3421R | prostaglandin J2 -> delta-12-prostaglandin J2 | endoplasmic reticulum | - | - | 11786541, 8521498 Closed in the default model.
MAR03840: Leukotriene-B4 20-Monooxygenase | 10,11-dihydro-12-epi-LTB4 + H+ + NADPH + O2 -> 20-OH-10,11-dihydro-LTB4 + H2O + NADP+ | cytosol | 1.14.13.30 | - | 8244977, 9862787
MAR03842: Leukotriene-B4 20-Monooxygenase | H+ + NADPH + O2 + 10,11-dihydro-12-epi-LTB4 -> 20-OH-10,11-dihydro-LTB4 + H2O + NADP+ | endoplasmic reticulum | 1.14.13.30 | CYP4F22 or CYP4F2 or CYP4F3 | 8244977, 9862787 Closed in the default model.
MAR03846: Long-Chain-Fatty-Acid- Coenzyme A Ligase | 10,11-dihydro-12-epi-LTB4 + ATP + CoA <-> 10,11-dihydro-LTB4-CoA + AMP + PPi | mitochondria | 6.2.1.3 | ACSL4 or ACSL3 or ACSL1 or ACSL6 or ACSL5 | 9784915
MAR03872: Long-Chain-Fatty-Acid- Coenzyme A Ligase | ATP + CoA + 10,11-dihydro-12-epi-LTB4 -> 10,11-dihydro-LTB4-CoA + AMP + PPi | endoplasmic reticulum | 6.2.1.3 | ACSL4 or ACSL3 or SLC27A2 or ACSL1 or ACSL6 or ACSL5 | 9784915 Closed in the default model.
MAR03874: Long-Chain-Fatty-Acid- Coenzyme A Ligase | 10,11-dihydro-12-epi-LTB4 + ATP + CoA -> 10,11-dihydro-LTB4-CoA + AMP + PPi | peroxisome | 6.2.1.3 | ACSL4 or ACSL3 or SLC27A2 or ACSL1 or ACSL6 or ACSL5 | 9784915 Closed in the default model.
MAR03880: RE3452C | 3 arachidonate + 5 H+ + 5 O2- -> 3 12-peroxy-(5Z,8Z,10E,14Z)-eicosatetraenoate + 4 H2O | cytosol | - | - | 2123555
MAR03898: RE3490C | 15(S)-HPETE <-> 15(S)-HEPE + H2O | cytosol | 3.1.2.2 | - | 11034610
MAR09934: Formation of 15-Keto-Prostaglandin F2A | NAD+ + prostaglandin F2alpha <-> H+ + NADH + 15-Keto-Prostaglandin F2A | cytosol | 1.1.1.141, 1.1.1.196 | HPGD | 21962087
MAR10406: Formation of Thromboxane B2 | H2O + thromboxane A2 <-> thromboxane B2 | cytosol | - | - | 21962087